Pathway: Monobactam biosynthesis - Pseudomonas sp. ML2-2023-6
KEGG pathway psmz00261
Organism: Pseudomonas sp. ML2-2023-6 (Prokaryotes > Bacteria > other Gammaproteobacteria > Pseudomonas)
Projected from a reference pathway through KEGG orthologs, so not all of it need apply to this organism.
Only part of this genome's gene assignments is listed here.
Class: Metabolism > Biosynthesis of other secondary metabolites

[Reactions]
Sulfate => Adenylyl sulfate. ATP + Sulfate <=> Diphosphate + Adenylyl sulfate (R00529, EC 2.7.7.4). Catalysed by bifunctional enzyme CysN/CysC: cysN (V6L79_23300); sulfate adenylyltransferase subunit 2: cysD (V6L79_23305).
(2S,4S)-4-Hydroxy-2,3,4,5-tetrahydrodipicolinate => 2,3,4,5-Tetrahydrodipicolinate. 2,3,4,5-Tetrahydrodipicolinate + NAD+ + H2O <=> (2S,4S)-4-Hydroxy-2,3,4,5-tetrahydrodipicolinate + NADH + H+ (R04198, EC 1.17.1.8). Catalysed by 4-hydroxy-tetrahydrodipicolinate reductase: dapB (V6L79_24125).
(2S,4S)-4-Hydroxy-2,3,4,5-tetrahydrodipicolinate => 2,3,4,5-Tetrahydrodipicolinate. 2,3,4,5-Tetrahydrodipicolinate + NADP+ + H2O <=> (2S,4S)-4-Hydroxy-2,3,4,5-tetrahydrodipicolinate + NADPH + H+ (R04199, EC 1.17.1.8). Catalysed by 4-hydroxy-tetrahydrodipicolinate reductase: dapB.
Tabtoxinine-beta-lactam => N1-Acetyl-tabtoxinine-beta-lactam. Acetyl-CoA + Tabtoxinine-beta-lactam <=> CoA + N1-Acetyl-tabtoxinine-beta-lactam (R10893, EC 2.3.1.-). Catalysed by acetyltransferase: V6L79_00530.

[Other genes on the map]
asd (V6L79_13065): aspartate-semialdehyde dehydrogenase [K00133; EC 1.2.1.11]
